iYL1228 strain model iKP_HM1190: Pyruvate Metabolism
Organism: Klebsiella pneumoniae strain iKP_HM1190
8 reactions and 22 genes.

1. Acetate kinase (ACKr), EC 2.7.2.1, 2.7.2.15
   Acetate + ATP C10H12N5O13P3 <-> Acetyl phosphate + ADP C10H12N5O10P2  (cytosol)
   Genes: KPHM_04297 or KPHM_01230 or KPHM_02912

2. Phosphotransacetylase (PTAr), EC 2.3.1.8
   Acetyl-CoA + Phosphate <-> Acetyl phosphate + Coenzyme A  (cytosol)
   Genes: KPHM_01828 or KPHM_01231

3. Acetyl-CoA synthetase (ACS), EC 6.2.1.1
   Acetate + ATP C10H12N5O13P3 + Coenzyme A -> Acetyl-CoA + AMP C10H12N5O7P + Diphosphate  (cytosol)
   Genes: KPHM_04014

4. Acetaldehyde dehydrogenase (acetylating) (ACALD), EC 1.2.1.10
   Acetaldehyde + Coenzyme A + Nicotinamide adenine dinucleotide <-> Acetyl-CoA + H+ + Nicotinamide adenine dinucleotide - reduced  (cytosol)
   Genes: KPHM_02853 or KPHM_02769

5. Alcohol dehydrogenase (ethanol) (ALCD2x), EC 1.1.1.1, 1.1.1.71
   Ethanol + Nicotinamide adenine dinucleotide <-> Acetaldehyde + H+ + Nicotinamide adenine dinucleotide - reduced  (cytosol)
   Genes: KPHM_02853 or KPHM_00158 or KPHM_00057

6. D-lactate dehydrogenase (LDH_D), EC 1.1.1.28
   D-Lactate + Nicotinamide adenine dinucleotide <-> H+ + Nicotinamide adenine dinucleotide - reduced + Pyruvate  (cytosol)
   Genes: KPHM_03893 or KPHM_01115

7. Pyruvate formate lyase (PFL), EC 2.3.1.54
   Coenzyme A + Pyruvate -> Acetyl-CoA + Formate  (cytosol)
   Genes: (KPHM_02015 and KPHM_02557) or (KPHM_02556 and KPHM_02557) or (KPHM_02015 and KPHM_02557 and KPHM_02556)

8. Formate-hydrogen lyase (FHL)
   Formate + H+ -> CO2 + Hydrogen  (cytosol)
   Genes: KPHM_03252 and KPHM_04713 and KPHM_03251 and KPHM_03255 and KPHM_03254 and KPHM_03250 and KPHM_03253

Genes: KPHM_02853, KPHM_02769, KPHM_04297, KPHM_01230, KPHM_02912, KPHM_04014, KPHM_00158, KPHM_00057, KPHM_03252, KPHM_04713, KPHM_03251, KPHM_03255, KPHM_03254, KPHM_03250, KPHM_03253, KPHM_03893, KPHM_01115, KPHM_02015, KPHM_02557, KPHM_02556, KPHM_01828, KPHM_01231